Fructose and mannose metabolism in Rubrivivax gelatinosus (strain NBRC 100245 / IL144)
Subsystem of Path2Models BMID000000141363, a genome-scale metabolic model of Rubrivivax gelatinosus (strain NBRC 100245 / IL144). It holds 14 reactions and 16 genes.
The model assigns no subsystems; reactions are grouped by the KEGG pathway of their KEGG reaction, so a group may be only a fragment of its pathway. Arrows are two-way because the pipeline did not curate directions.

1. D-fructose-1,6-bisphosphate D-glyceraldehyde-3-phosphate-lyase (glycerone-phosphate-forming), EC 4.1.2.13
   D-fructofuranose 1,6-bisphosphate(4-) <-> D-glyceraldehyde 3-phosphate + glycerone phosphate  (intracellular)
   Genes: RGE_04650 or RGE_35980

2. D-glyceraldehyde-3-phosphate aldose-ketose-isomerase, EC 5.3.1.1
   glycerone phosphate <-> D-glyceraldehyde 3-phosphate  (intracellular)
   Genes: RGE_15550

3. D-Fructose 1-phosphate D-glyceraldehyde-3-phosphate-lyase, EC 4.1.2.13
   D-glyceraldehyde + glycerone phosphate <-> D-fructofuranose 1-phosphate(2-)  (intracellular)
   Genes: RGE_04650 or RGE_35980

4. Protein-N(pai)-phosphohistidine:sugar N(pai)-phosphotransferase, EC 2.7.1.69
   2 H(+) + Protein histidine + D-fructofuranose 1-phosphate(2-) <-> beta-D-fructofuranose + Protein N(pi)-phospho-L-histidine  (intracellular)
   Genes: RGE_16130

5. ATP:D-fructose 6-phosphotransferase, EC 2.7.1.1, 2.7.1.4
   H(+) + ADP + beta-D-fructofuranose 6-phosphate(2-) <-> beta-D-fructofuranose + ATP  (intracellular)
   Genes: RGE_41200

6. ATP:D-fructose 1-phosphotransferase, EC 2.7.1.3
   H(+) + ADP + D-fructofuranose 1-phosphate(2-) <-> beta-D-fructofuranose + ATP  (intracellular)
   Genes: RGE_16130

7. ATP:D-fructose-1-phosphate 6-phosphotransferase, EC 2.7.1.56
   H(+) + D-fructofuranose 1,6-bisphosphate(4-) + ADP <-> ATP + D-fructofuranose 1-phosphate(2-)  (intracellular)
   Genes: RGE_16120

8. L-Fuculose-1-phosphate lactaldehyde-lyase, EC 4.1.2.17
   (S)-lactaldehyde + glycerone phosphate <-> L-fuculose 1-phosphate(2-)  (intracellular)
   Genes: RGE_11170 or RGE_26360

9. ATP:D-fructose-6-phosphate 1-phosphotransferase, EC 2.7.1.11
   H(+) + D-fructofuranose 1,6-bisphosphate(4-) + ADP <-> ATP + beta-D-fructofuranose 6-phosphate(2-)  (intracellular)
   Genes: RGE_07440 or RGE_14210 or RGE_18460 or RGE_36020

10. D-Fructose-1,6-bisphosphate 1-phosphohydrolase, EC 3.1.3.11
   H2O + D-fructofuranose 1,6-bisphosphate(4-) <-> beta-D-fructofuranose 6-phosphate(2-) + phosphate  (intracellular)
   Genes: RGE_18460 or RGE_36020 or RGE_07440 or RGE_14210

11. diphosphate:D-fructose-6-phosphate 1-phosphotransferase, EC 2.7.1.90
   H(+) + D-fructofuranose 1,6-bisphosphate(4-) + phosphate <-> diphosphate(3-) + beta-D-fructofuranose 6-phosphate(2-)  (intracellular)
   Genes: RGE_07440 or RGE_14210 or RGE_18460 or RGE_36020

12. D-mannose 6-phosphate 1,6-phosphomutase, EC 5.4.2.8
   alpha-D-mannose 1-phosphate(2-) <-> D-mannopyranose 6-phosphate(2-)  (intracellular)
   Genes: RGE_35090

13. GDP-L-fucose:NADP+ 4-oxidoreductase (3,5-epimerizing), EC 1.1.1.271
   H(+) + GDP-4-dehydro-6-deoxy-alpha-D-mannose(2-) + NADPH <-> GDP-beta-L-fucose(2-) + NADP(+)  (intracellular)
   Genes: RGE_41610

14. GDP-mannose 4,6-hydro-lyase (GDP-4-dehydro-6-deoxy-D-mannose-forming), EC 4.2.1.47
   H2O + GDP-4-dehydro-6-deoxy-alpha-D-mannose(2-) <-> GDP-alpha-D-mannose  (intracellular)
   Genes: RGE_41260 or RGE_41600

Genes: RGE_04650, RGE_35980, RGE_15550, RGE_07440, RGE_14210, RGE_18460, RGE_36020, RGE_16130, RGE_41200, RGE_35090, RGE_41610, RGE_41260, RGE_41600, RGE_16120, RGE_11170, RGE_26360